One subsystem of 795 (SBRG/Pseudomonas_putida_GEMs), a genome-scale metabolic model of an organism or community that the file does not name: 157 reactions and 24 genes.
The model file names no subsystems; reactions are grouped by the subsystem or pathway that their identifiers have in BiGG, VMH, KEGG or MetaCyc, so a group may be only a fragment of its pathway.

1. meso 2 6 Diaminoheptanedioate transport via diffusion extracellular to periplasm
   Meso-2,6-Diaminoheptanedioate [extracellular space] ⇌ Meso-2,6-Diaminoheptanedioate [compartment p]

2. 4 aminobutyrate transport via diffusion extracellular to periplasm
   4-Aminobutanoate [extracellular space] ⇌ 4-Aminobutanoate [compartment p]

3. acetoacetate transport via diffusion extracellular to periplasm
   Acetoacetate [extracellular space] ⇌ Acetoacetate [compartment p]

4. acetaldehyde transport via diffusion extracellular to periplasm
   Acetaldehyde [extracellular space] ⇌ Acetaldehyde [compartment p]

5. cis aconitate transport external
   Cis-Aconitate [extracellular space] ⇌ Cis-Aconitate [compartment p]
   Genes: PP_1419 or PP_2058

6. O Acetyl L serine transport via diffusion extracellular to periplasm
   O-Acetyl-L-serine [extracellular space] ⇌ O-Acetyl-L-serine [compartment p]

7. Acetate transport via diffusion extracellular to periplasm
   Acetate [extracellular space] ⇌ Acetate [compartment p]

8. adenine transport via diffusion extracellular to periplasm
   Adenine [extracellular space] ⇌ Adenine [compartment p]

9. agmatine transport via diffusion extracellular to periplasm
   Agmatine [extracellular space] ⇌ Agmatine [compartment p]

10. alpha ketoglutarate transport via diffusion extracellular to periplasm
   2-Oxoglutarate [extracellular space] ⇌ 2-Oxoglutarate [compartment p]

11. D alanyl D alanine DalaDala transport via diffusion extracellular to periplasm
   D-Alanyl-D-alanine [extracellular space] ⇌ D-Alanyl-D-alanine [compartment p]
   Genes: PP_0883

12. L alanine transport via diffusion extracellular to periplasm
   L-Alanine [extracellular space] ⇌ L-Alanine [compartment p]

13. allantoin transport via diffusion extracellular to periplasm
   Allantoin [extracellular space] ⇌ Allantoin [compartment p]

14. L arginine transport via diffusion extracellular to periplasm
   L-Arginine [extracellular space] ⇌ L-Arginine [compartment p]
   Genes: PP_1206

15. L asparagine transport via diffusion extracellular to periplasm
   L-Asparagine [extracellular space] ⇌ L-Asparagine [compartment p]

16. arsenite transport via diffusion extracellular to periplasm
   Arsenite [extracellular space] ⇌ Arsenite [compartment p]

17. L aspartate transport via diffusion extracellular to periplasm
   L-Aspartate [extracellular space] ⇌ L-Aspartate [compartment p]

18. beta alanine transport via diffusion extracellular to periplasm
   Beta-Alanine [extracellular space] ⇌ Beta-Alanine [compartment p]

19. Biotin transport via diffusion extracellular to periplasm
   Biotin [extracellular space] ⇌ Biotin [compartment p]

20. butanesulfonate transport via diffusion extracellular to periplasm
   Butanesulfonate [extracellular space] ⇌ Butanesulfonate [compartment p]
   Genes: PP_0234

21. calcium Ca2 transport via diffusion extracellular to periplasm, EC 3.6.3.8
   Calcium [extracellular space] ⇌ Calcium [compartment p]

22. cadmium Cd2 transport via diffusion extracellular to periplasm
   Cadmium [extracellular space] ⇌ Cadmium [compartment p]

23. L Cysteinylglycine transport via diffusion extracellular to periplasm
   Cys Gly [extracellular space] ⇌ Cys Gly [compartment p]
   Genes: PP_0883

24. choline transport via diffusion extracellular to periplasm
   Choline [extracellular space] ⇌ Choline [compartment p]

25. citrate transport via diffusion extracellular to periplasm
   Citrate [extracellular space] ⇌ Citrate [compartment p]
   Genes: PP_1419 or PP_2058

26. chloride Cl 1 transport via diffusion extracellular to periplasm
   Chloride [extracellular space] ⇌ Chloride [compartment p]

27. Chloramphenicol transport via diffusion extracellular to periplasm
   Chloramphenicol [extracellular space] ⇌ Chloramphenicol [compartment p]

28. CO2 transport via diffusion extracellular to periplasm
   CO2 [extracellular space] ⇌ CO2 [compartment p]
   Genes: PP_s0001

29. cobalt Co2 transport via diffusion extracellular to periplasm
   Co2+ [extracellular space] ⇌ Co2+ [compartment p]

30. L carnitine transport via diffusion extracellular to periplasm
   L-Carnitine [extracellular space] ⇌ L-Carnitine [compartment p]

31. cytosine transport via diffusion extracellular to periplasm
   Cytosine [extracellular space] ⇌ Cytosine [compartment p]

32. copper Cu2 transport via diffusion extracellular to periplasm
   Copper [extracellular space] ⇌ Copper [compartment p]

33. copper Cu1 transport via diffusion extracellular to periplasm
   Cu+ [extracellular space] ⇌ Cu+ [compartment p]

34. Cyanide transport via diffusion extracellular to periplasm
   Hydrogen cyanide [extracellular space] ⇌ Hydrogen cyanide [compartment p]

35. D cysteine transport via diffusion extracellular to periplasm
   D-Cysteine [extracellular space] ⇌ D-Cysteine [compartment p]

36. L cysteine transport via diffusion extracellular to periplasm
   L-Cysteine [extracellular space] ⇌ L-Cysteine [compartment p]

37. D Alanine transport via diffusion extracellular to periplasm
   D-Alanine [extracellular space] ⇌ D-Alanine [compartment p]

38. 1 5 Diaminopentane transport via diffusion extracellular to periplasm
   1,5-Diaminopentane [extracellular space] ⇌ 1,5-Diaminopentane [compartment p]

39. Decanoate transport via diffusion extracellular to periplasm
   Decanoate (n-C10:0) [extracellular space] → Decanoate (n-C10:0) [compartment p]
   Genes: PP_1689

40. dopamine transport via diffusion extracellular to periplasm
   Dopamine [extracellular space] ⇌ Dopamine [compartment p]

41. D serine transport via diffusion extracellular to periplasm
   D-Serine [extracellular space] → D-Serine [compartment p] Closed in the default model.

42. D lactate transport via diffusion extracellular to periplasm
   D-Lactate [extracellular space] ⇌ D-Lactate [compartment p]

43. ethanolamine transport via diffusion extracellular
   Ethanolamine [extracellular space] ⇌ Ethanolamine [compartment p]

44. ethanesulfonate transport via diffusion extracellular to periplasm
   Ethanesulfonate [extracellular space] ⇌ Ethanesulfonate [compartment p]
   Genes: PP_0234

45. ethanol transport via diffusion extracellular to periplasm
   Ethanol [extracellular space] ⇌ Ethanol [compartment p]

46. formaldehyde transport via diffusion extracellular to periplasm
   Formaldehyde [extracellular space] ⇌ Formaldehyde [compartment p]

47. iron II transport via diffusion extracellular to periplasm
   Fe2+ [extracellular space] ⇌ Fe2+ [compartment p]

48. formate transport via diffusion extracellular to periplasm
   Formate [extracellular space] ⇌ Formate [compartment p]

49. D fructose transport via diffusion extracellular to periplasm
   D-Fructose [extracellular space] ⇌ D-Fructose [compartment p]
   Genes: PP_1019 or PP_1445 or PP_3570

50. Fumarate transport via diffusion extracellular to periplasm
   Fumarate [extracellular space] ⇌ Fumarate [compartment p]

51. D galactarte transport via diffusion extracellular to periplasm
   D-Galactarate [extracellular space] ⇌ D-Galactarate [compartment p]

52. D galacturonate transport via diffusion extracellular to periplasm
   D-Galacturonate [extracellular space] ⇌ D-Galacturonate [compartment p]
   Genes: PP_1173

53. D gluconate transport via diffusion extracellular to periplasm
   D-Gluconate [extracellular space] ⇌ D-Gluconate [compartment p]
   Genes: PP_1173

54. D glucarate transport via diffusion extracellular to periplasm
   D-Glucarate [extracellular space] ⇌ D-Glucarate [compartment p]

55. D glucuronat transport via diffusion extracellular to periplasm
   D-Glucuronate [extracellular space] ⇌ D-Glucuronate [compartment p]
   Genes: PP_1173

56. glucose transport via diffusion extracellular to periplasm
   D-Glucose [extracellular space] ⇌ D-Glucose [compartment p]
   Genes: PP_1019 or PP_1445 or PP_3570

57. L glutamine transport via diffusion extracellular to periplasm
   L-Glutamine [extracellular space] ⇌ L-Glutamine [compartment p]
   Genes: PP_0883

58. L glutamate transport via diffusion extracellular to periplasm
   L-Glutamate [extracellular space] ⇌ L-Glutamate [compartment p]
   Genes: PP_0883

59. Glyceraldehyde transport via diffusion extracellular to periplasm
   D-Glyceraldehyde [extracellular space] ⇌ D-Glyceraldehyde [compartment p]

60. Glycine betaine transport via diffusion extracellular to periplasm
   Glycine betaine [extracellular space] ⇌ Glycine betaine [compartment p]

61. D glycerate transport via diffusion extracellular to periplasm
   (R)-Glycerate [extracellular space] ⇌ (R)-Glycerate [compartment p]

62. glycolate transport via diffusion extracellular to periplasm
   Glycolate [extracellular space] → Glycolate [compartment p] Closed in the default model.

63. glycerol transport via diffusion extracellular to periplasm
   Glycerol [extracellular space] ⇌ Glycerol [compartment p]
   Genes: PP_1019 or PP_1445

64. Glycine transport via diffusion extracellular to periplasm
   Glycine [extracellular space] ⇌ Glycine [compartment p]
   Genes: PP_0883

65. hydrogen peroxide transport via diffusion external
   Hydrogen peroxide [extracellular space] ⇌ Hydrogen peroxide [compartment p]
   Genes: PP_s0001

66. H2O transport via diffusion extracellular to periplasm
   H2O [extracellular space] ⇌ H2O [compartment p]
   Genes: PP_s0001

67. h2s transport via diffusion extracellular to periplasm
   Hydrogen sulfide [extracellular space] ⇌ Hydrogen sulfide [compartment p]

68. mercury Hg2 transport via diffusion extracellular to periplasm
   Mercury charged 2 [extracellular space] ⇌ Mercury charged 2 [compartment p]

69. L histidine transport via diffusion extracellular to periplasm
   L-Histidine [extracellular space] ⇌ L-Histidine [compartment p]
   Genes: PP_0799

70. L homoserine transport via diffusion extracellular to periplasm
   L-Homoserine [extracellular space] → L-Homoserine [compartment p] Closed in the default model.

71. Hexanoate transport via diffusion extracellular to periplasm
   Hexanoate (n-C6:0) [extracellular space] → Hexanoate (n-C6:0) [compartment p]
   Genes: PP_1689

72. Hypoxanthine transport via diffusion extracellular to periplasm
   Hypoxanthine [extracellular space] ⇌ Hypoxanthine [compartment p]

73. proton transport via diffusion extracellular to periplasm
   H+ [extracellular space] ⇌ H+ [compartment p]

74. isocitrate transport external
   Isocitrate [extracellular space] ⇌ Isocitrate [compartment p]
   Genes: PP_1419 or PP_2058

75. L isoleucine transport via diffusion extracellular to periplasm
   L-Isoleucine [extracellular space] ⇌ L-Isoleucine [compartment p]

76. Indole transport via diffusion extracellular to periplasm
   Indole [extracellular space] ⇌ Indole [compartment p]

77. isethionate transport via diffusion extracellular to periplasm
   Isethionic acid [extracellular space] ⇌ Isethionic acid [compartment p]
   Genes: PP_0234

78. potassium transport via diffusion extracellular to periplasm
   Potassium [extracellular space] ⇌ Potassium [compartment p]

79. L alanyl L glutamate transport via diffusion extracellular to periplasm
   L-alanine-L-glutamate [extracellular space] ⇌ L-alanine-L-glutamate [compartment p]
   Genes: PP_0883

80. L leucine transport via diffusion extracellular to periplasm
   L-Leucine [extracellular space] ⇌ L-Leucine [compartment p]

81. L lysine transport via diffusion extracellular to periplasm
   L-Lysine [extracellular space] ⇌ L-Lysine [compartment p]
   Genes: PP_1206

82. L lactate transport via diffusion extracellular to periplasm
   L-Lactate [extracellular space] ⇌ L-Lactate [compartment p]

83. D Malate transport via diffusion extracellular to periplasm
   D-Malate [extracellular space] ⇌ D-Malate [compartment p]

84. Malate transport via diffusion extracellular to periplasm
   L-Malate [extracellular space] ⇌ L-Malate [compartment p]

85. D mannose transport via diffusion extracellular to periplasm
   D-Mannose [extracellular space] ⇌ D-Mannose [compartment p]

86. Methanol transport via diffusion extracellular to periplasm
   Methanol [extracellular space] ⇌ Methanol [compartment p]
   Genes: PP_s0001

87. L methionine transport via diffusion extracellular to periplasm
   L-Methionine [extracellular space] ⇌ L-Methionine [compartment p]

88. magnesium Mg2 transport via diffusion extracellular to periplasm
   Magnesium [extracellular space] ⇌ Magnesium [compartment p]

89. S methyl L methionine transport via diffusion extracellular to periplasm
   S-Methyl-L-methionine [extracellular space] ⇌ S-Methyl-L-methionine [compartment p]

90. Manganese Mn2 transport via diffusion extracellular to periplasm
   Manganese [extracellular space] ⇌ Manganese [compartment p]

91. molybdate transport via diffusion extracellular to periplasm
   Molybdate [extracellular space] ⇌ Molybdate [compartment p]

92. methanesulfonate transport via diffusion extracellular to periplasm
   Methanesulfonate [extracellular space] ⇌ Methanesulfonate [compartment p]
   Genes: PP_0234

93. Nicotinic acid transport via diffusion extracellular to periplasm
   Nicotinate [extracellular space] ⇌ Nicotinate [compartment p]
   Genes: PP_3939

94. sodium transport via diffusion extracellular to periplasm
   Sodium [extracellular space] ⇌ Sodium [compartment p]

95. ammonia transport via diffusion extracellular to periplasm
   Ammonium [extracellular space] ⇌ Ammonium [compartment p]

96. nickel transport via diffusion extracellular to periplasm
   Nickel [extracellular space] ⇌ Nickel [compartment p]

97. nitrite transport via diffusion extracellular to periplasm
   Nitrite [extracellular space] ⇌ Nitrite [compartment p]

98. nitrate transport via diffusion extracellular to periplasm
   Nitrate [extracellular space] ⇌ Nitrate [compartment p]

99. nitric oxide transport via diffusion extracellular to periplasm
   Nitric oxide [extracellular space] ⇌ Nitric oxide [compartment p]

100. oxygen transport via diffusion extracellular to periplasm
   O2 [extracellular space] ⇌ O2 [compartment p]
   Genes: PP_s0001

101. oxaloacetate transport extracellular, EC 5.3.2.2
   Oxaloacetate [extracellular space] ⇌ Oxaloacetate [compartment p]

102. Octanoate transport via diffusion extracellular to periplasm
   Octanoate (n-C8:0) [extracellular space] → Octanoate (n-C8:0) [compartment p]
   Genes: PP_1689

103. ornithine transport via diffusion extracellular to periplasm
   Ornithine [extracellular space] ⇌ Ornithine [compartment p]

104. Orotate transport via diffusion extracellular to periplasm
   Orotate [extracellular space] ⇌ Orotate [compartment p]

105. phenethylacetaldehyde transport via diffusion extracellular to periplasm
   Phenylacetaldehyde [extracellular space] ⇌ Phenylacetaldehyde [compartment p]

106. phenethylamine transport via diffusion extracellular to periplasm
   Phenethylamine [extracellular space] ⇌ Phenethylamine [compartment p]

107. L phenylalanine transport via diffusion extracellular to periplasm
   L-Phenylalanine [extracellular space] ⇌ L-Phenylalanine [compartment p]

108. Pantothenate transport via diffusion extracellular to periplasm
   (R)-Pantothenate [extracellular space] ⇌ (R)-Pantothenate [compartment p]

109. propionate transport via diffusion
   Propionate (n-C3:0) [extracellular space] ⇌ Propionate (n-C3:0) [compartment p]

110. L Prolinylglycine transport via diffusion extracellular to periplasm
   L-Prolinylglycine [extracellular space] ⇌ L-Prolinylglycine [compartment p]
   Genes: PP_0883

111. putrescine transport via diffusion extracellular to periplasm
   Putrescine [extracellular space] ⇌ Putrescine [compartment p]

112. pyridoxamine transport via diffusion extracellular
   Pyridoxamine [extracellular space] ⇌ Pyridoxamine [compartment p]

113. pyruvate transport via diffusion extracellular to periplasm
   Pyruvate [extracellular space] ⇌ Pyruvate [compartment p]

114. ribose transport via diffusion extracellular to periplasm
   D-Ribose [extracellular space] ⇌ D-Ribose [compartment p]

115. selenate transport via diffusion extracellular to periplasm
   Selenate [extracellular space] ⇌ Selenate [compartment p]

116. L serine transport via diffusion extracellular to periplasm
   L-Serine [extracellular space] ⇌ L-Serine [compartment p]

117. shikimate transport via diffusion extracellular to periplasm
   Shikimate [extracellular space] ⇌ Shikimate [compartment p]

118. SO2 transport via diffusion extracellular to periplasm
   Sulfur dioxide [extracellular space] ⇌ Sulfur dioxide [compartment p]

119. sulfite transport via diffusion extracellular to periplasm
   Sulfite [extracellular space] ⇌ Sulfite [compartment p]

120. sulfate transport via diffusion extracellular to periplasm
   Sulfate [extracellular space] ⇌ Sulfate [compartment p]

121. spermidine transport via diffusion extracellular to periplasm
   Spermidine [extracellular space] ⇌ Spermidine [compartment p]

122. succinate transport via diffusion extracellular to periplasm
   Succinate [extracellular space] ⇌ Succinate [compartment p]

123. sulfoaceate transport via diffusion extracellular to periplasm
   Sulfoacetate [extracellular space] ⇌ Sulfoacetate [compartment p]
   Genes: PP_0234

124. taurine transport via diffusion extracellular to periplasm
   Taurine [extracellular space] ⇌ Taurine [compartment p]
   Genes: PP_0234

125. Thiocyanate transport via diffusion extracellular to periplasm
   Thiocyanate [extracellular space] ⇌ Thiocyanate [compartment p]

126. L threonine transport via diffusion extracellular to periplasm
   L-Threonine [extracellular space] ⇌ L-Threonine [compartment p]

127. thymine transport via diffusion extracellular to periplasm
   Thymine [extracellular space] ⇌ Thymine [compartment p]

128. L tryptophan transport via diffusion extracellular to periplasm
   L-Tryptophan [extracellular space] ⇌ L-Tryptophan [compartment p]

129. thiosulfate transport via diffusion extracellular to periplasm
   Thiosulfate [extracellular space] ⇌ Thiosulfate [compartment p]

130. Tetracycline transport via diffusion extracellular to periplasm
   Tetracycline [extracellular space] ⇌ Tetracycline [compartment p]

131. tungstate transport via diffusion extracellular to periplasm
   Tungstate [extracellular space] ⇌ Tungstate [compartment p]

132. L tyrosine transport via diffusion extracellular to periplasm
   L-Tyrosine [extracellular space] ⇌ L-Tyrosine [compartment p]
   Genes: oprD [a795_03516]

133. uracil transport via diffusion extracellular to periplasm
   Uracil [extracellular space] ⇌ Uracil [compartment p]

134. Urea transport via diffusion extracellular to periplasm
   Urea [extracellular space] ⇌ Urea [compartment p]

135. L valine transport via diffusion extracellular to periplasm
   L-Valine [extracellular space] ⇌ L-Valine [compartment p]

136. xanthine transport via diffusion extracellular to periplasm
   Xanthine [extracellular space] ⇌ Xanthine [compartment p]

137. zinc Zn2 transport via diffusion extracellular to periplasm
   Zinc [extracellular space] ⇌ Zinc [compartment p]

138. D Tagatose transport via diffusion extracellular to periplasm
   D-Tagatose [extracellular space] → D-Tagatose [compartment p]
   Genes: PhoE [STM0320] or OmpF [STM0999] or OmpN [STM1473] or OmpC [STM2267] Closed in the default model.

139. (R)-Propane-1,2-diol transport via diffusion (extracellular to periplasm)
   (R)-Propane-1,2-diol [extracellular space] ⇌ (R)-Propane-1,2-diol [compartment p]
   Genes: phoE [b0241] or ompF [b0929] or ompN [b1377] or ompC [b2215]

140. N-Acetyl-D-glucosamine transport via diffusion (extracellular to periplasm)
   N-Acetyl-D-glucosamine [extracellular space] → N-Acetyl-D-glucosamine [compartment p]
   Genes: phoE [b0241] or ompF [b0929] or ompN [b1377] or ompC [b2215] Closed in the default model.

141. N-acetyl-D-mannosamine transport via diffusion (extracellular to periplasm)
   N-Acetyl-D-mannosamine [extracellular space] → N-Acetyl-D-mannosamine [compartment p]
   Genes: ompC [b2215] or phoE [b0241] or ompF [b0929] or ompN [b1377] Closed in the default model.

142. Allose transport via diffusion (extracellular to periplasm)
   D-Allose [extracellular space] → D-Allose [compartment p]
   Genes: ompF [b0929] or phoE [b0241] or ompN [b1377] or ompC [b2215] Closed in the default model.

143. Butyrate transport via diffusion (extracellular to periplasm)
   Butyrate (n-C4:0) [extracellular space] ⇌ Butyrate (n-C4:0) [compartment p]
   Genes: phoE [b0241] or ompF [b0929] or ompN [b1377] or ompC [b2215]

144. Dihydroxyacetone transport via diffusion (extracellular to periplasm)
   Dihydroxyacetone [extracellular space] ⇌ Dihydroxyacetone [compartment p]
   Genes: phoE [b0241] or ompF [b0929] or ompN [b1377] or ompC [b2215]

145. L-fucose transport via diffusion (extracellular to periplasm)
   L-Fucose [extracellular space] → L-Fucose [compartment p]
   Genes: phoE [b0241] or ompF [b0929] or ompN [b1377] or ompC [b2215] Closed in the default model.

146. D-galactose transport via diffusion (extracellular to periplasm)
   D-Galactose [extracellular space] → D-Galactose [compartment p]
   Genes: phoE [b0241] or ompF [b0929] or ompN [b1377] or ompC [b2215] Closed in the default model.

147. Galactitol transport via diffusion (extracellular to periplasm)
   Galactitol [extracellular space] ⇌ Galactitol [compartment p]
   Genes: phoE [b0241] or ompF [b0929] or ompN [b1377] or ompC [b2215]

148. D-glucosamine transport via diffusion (extracellular to periplasm)
   D-Glucosamine [extracellular space] → D-Glucosamine [compartment p]
   Genes: phoE [b0241] or ompF [b0929] or ompN [b1377] or ompC [b2215] Closed in the default model.

149. Glycerol-3-phosphate transport via diffusion (extracellular to periplasm)
   Glycerol 3-phosphate [extracellular space] → Glycerol 3-phosphate [compartment p]
   Genes: phoE [b0241] or ompF [b0929] or ompN [b1377] or ompC [b2215] Closed in the default model.

150. L-Lyxose transport via diffusion (extracellular to periplasm)
   L-Lyxose [extracellular space] ⇌ L-Lyxose [compartment p]
   Genes: phoE [b0241] or ompF [b0929] or ompN [b1377] or ompC [b2215]

151. Mannitol transport via diffusion (extracellular to periplasm)
   D-Mannitol [extracellular space] → D-Mannitol [compartment p]
   Genes: ompN [b1377] or ompC [b2215] or phoE [b0241] or ompF [b0929] Closed in the default model.

152. D-sorbitol transport via diffusion (extracellular to periplasm)
   D-Sorbitol [extracellular space] → D-Sorbitol [compartment p]
   Genes: phoE [b0241] or ompF [b0929] or ompN [b1377] or ompC [b2215] Closed in the default model.

153. Tartrate transport via diffusion (extracellular to periplasm)
   L-tartrate [extracellular space] ⇌ L-tartrate [compartment p]
   Genes: phoE [b0241] or ompF [b0929] or ompN [b1377] or ompC [b2215]

154. Tyramine transport via diffusion (extracellular to periplasm)
   Tyramine [extracellular space] ⇌ Tyramine [compartment p]
   Genes: phoE [b0241] or ompF [b0929] or ompN [b1377] or ompC [b2215]

155. 4-hydroxyphenylacetaldehyde transport via diffusion (extracellular to periplasm)
   4-Hydroxyphenylacetaldehyde [extracellular space] ⇌ 4-Hydroxyphenylacetaldehyde [compartment p]
   Genes: phoE [b0241] or ompF [b0929] or ompN [b1377] or ompC [b2215]

156. phosphate transport via diffusion extracellular to periplasm
   Phosphate [extracellular space] ⇌ Phosphate [compartment p]
   Genes: oprP [PP_0037]

157. L proline transport via diffusion extracellular to periplasm
   L-Proline [extracellular space] ⇌ L-Proline [compartment p]
   Genes: opdB [PP_5250]

Subsystem: Transport, Outer Membrane Porin